linamarin degradation in an organism or community that the file does not name
Subsystem of filtered-Reactions.tbl (DriesClose/Validation-PaRMMoSaHN), a genome-scale metabolic model of an organism or community that the file does not name. It holds 15 reactions and 2 genes.

1. cellobiose glucohydrolase (rxn00020_c0), EC 3.2.1.21
   H2O + CELB → 2 beta-D-Glucose  (cytosol)
   Genes: KMAKEL_01810 or KMAKEL_02920

2. cellobiose glucohydrolase (rxn00222_c0), EC 3.2.1.21
   H2O + CELB → 2 D-Glucose  (cytosol)
   Genes: KMAKEL_01810 or KMAKEL_02920

3. beta-glucosidase (methyl-alpha-D-glucoside) (rxn09978_c0), EC 3.2.1.21
   H2O + alpha-Methyl-D-glucoside ⇌ D-Glucose + Methanol  (cytosol)
   Genes: KMAKEL_01810 or KMAKEL_02920

4. beta-glucosidase (rxn09979_c0), EC 3.2.1.21
   H2O + beta-Methylglucoside ⇌ D-Glucose + Methanol  (cytosol)
   Genes: KMAKEL_01810 or KMAKEL_02920

5. beta-D-Glucosyl-2-coumarinate glucohydrolase (rxn03402_c0), EC 3.2.1.21
   H2O + beta-D-Glucosyl-2-coumarinate → D-Glucose + 2-Coumarinate  (cytosol)
   Genes: KMAKEL_01810 or KMAKEL_02920

6. D-Glucoside glucohydrolase (rxn06403_c0), EC 3.2.1.21
   H2O + D-Glucoside → D-Glucose + ROH  (cytosol)
   Genes: KMAKEL_01810 or KMAKEL_02920

7. Cyanoglycoside glucohydrolase (rxn06823_c0), EC 3.2.1.21
   H2O + Cyanoglycoside → D-Glucose + Cyanohydrin  (cytosol)
   Genes: KMAKEL_01810 or KMAKEL_02920

8. cellobiose glucohydrolase (rxn15007_c0), EC 3.2.1.21
   H2O + beta-Cellobiose → 2 beta-D-Glucose  (cytosol)
   Genes: KMAKEL_01810 or KMAKEL_02920

9. cellobiose glucohydrolase (rxn15033_c0), EC 3.2.1.21
   H2O + alpha-Cellobiose → 2 ALPHA-D-GLUCOSE  (cytosol)
   Genes: KMAKEL_01810 or KMAKEL_02920

10. Cyanoglycoside glucohydrolase (rxn15501_c0), EC 3.2.1.21
   H2O + Cyanoglycoside → beta-D-Glucose + Cyanohydrin  (cytosol)
   Genes: KMAKEL_01810 or KMAKEL_02920

11. Cyanoglycoside glucohydrolase (rxn15502_c0), EC 3.2.1.21
   H2O + Cyanoglycoside → Cyanohydrin + ALPHA-D-GLUCOSE  (cytosol)
   Genes: KMAKEL_01810 or KMAKEL_02920

12. beta-D-Glucosyl-2-coumarinate glucohydrolase (rxn15505_c0), EC 3.2.1.21
   H2O + beta-D-Glucosyl-2-coumarinate → beta-D-Glucose + 2-Coumarinate  (cytosol)
   Genes: KMAKEL_01810 or KMAKEL_02920

13. beta-D-Glucosyl-2-coumarinate glucohydrolase (rxn15506_c0), EC 3.2.1.21
   H2O + beta-D-Glucosyl-2-coumarinate → 2-Coumarinate + ALPHA-D-GLUCOSE  (cytosol)
   Genes: KMAKEL_01810 or KMAKEL_02920

14. 1,4-beta-D-Glucan glucohydrolase (rxn15575_c0), EC 3.2.1.21
   H2O + Cellulose → beta-D-Glucose  (cytosol)
   Genes: KMAKEL_01810 or KMAKEL_02920

15. Extracellular cellulose degradation (rxn90112_c0), EC 3.2.1.21
   499 H2O + Cellulose-e0 → 500 D-Glucose  (extracellular space)
   Genes: KMAKEL_01810 or KMAKEL_02920

Genes: KMAKEL_01810, KMAKEL_02920